purine nucleobases degradation II (anaerobic) in an organism or community that the file does not name
Subsystem of filtered-Reactions.tbl (DriesClose/Validation-PaRMMoSaHN), a genome-scale metabolic model of an organism or community that the file does not name. It holds 9 reactions and 7 genes.

- Phosphate + Acetyl-CoA <-> CoA + Acetylphosphate in the cytosol. acetyl-CoA:phosphate acetyltransferase (EC 2.3.1.8), encoded by KDHFCO_04030.
- ATP + Acetate <-> ADP + Acetylphosphate in the cytosol. ATP:acetate phosphotransferase (EC 2.7.2.1), encoded by KDHFCO_11885 or KDHFCO_11890.
- NADP + 5-10-Methylenetetrahydrofolate <-> NADPH + 5-10-Methenyltetrahydrofolate in the cytosol. 5,10-methylenetetrahydrofolate:NADP+ oxidoreductase (EC 1.5.1.5), encoded by KDHFCO_08795.
- H2O + 5-10-Methenyltetrahydrofolate <-> H+ + 10-Formyltetrahydrofolate in the cytosol. 5,10-Methenyltetrahydrofolate 5-hydrolase(decyclizing) (EC 3.5.4.9), encoded by KDHFCO_08795.
- L-Serine -> Pyruvate + NH3 in the cytosol. L-serine ammonia-lyase (EC 4.3.1.19, 4.2.1.16), encoded by KDHFCO_09000 and KDHFCO_09005.
- L-Serine <-> H2O + Dehydroalanine in the cytosol. L-Serine hydro-lyase (deaminating) (EC 4.3.1.17, 4.2.1.13), encoded by KDHFCO_09000 and KDHFCO_09005.
- H2O + Dehydroalanine -> Pyruvate + NH3 in the cytosol. 2-Aminoacrylate aminohydrolase (EC 4.3.1.17, 4.2.1.13), encoded by KDHFCO_09000 and KDHFCO_09005.
- H2O + Glycine + 5-10-Methylenetetrahydrofolate <-> L-Serine + Tetrahydrofolate in the cytosol. 5,10-Methylenetetrahydrofolate:glycine hydroxymethyltransferase (EC 2.1.2.1), encoded by KDHFCO_02995.
- L-Serine + H4MPT -> H2O + Glycine + 5,10-Methylenetetrahydromethanopterin in the cytosol. 5,10-methylenetetrahydromethanopterin:glycine hydroxymethyltransferase (EC 2.1.2.1), encoded by KDHFCO_02995.